Pathway: Peptidoglycan biosynthesis - Formosa sp. Hel3_A1_48
KEGG pathway foh00550
Organism: Formosa sp. Hel3_A1_48 (Prokaryotes > Bacteria > Bacteroidota > Formosa)
The steps and any description are KEGG's general ones. This genome's genes are matched to them by orthology.
Class: Metabolism > Glycan biosynthesis and metabolism

Peptidoglycan is a macromolecule made of long aminosugar strands cross-linked by short peptides. It forms the cell wall in bacteria surrounding the cytoplasmic membrane. The glycan strands are typically comprised of repeating N-acetylglucosamine (GlcNAc) and N-acetylmuramic acid (MurNAc) disaccharides. Each MurNAc is linked to a peptide of three to five amino acid residues. Disaccharide subunits are first assembled on the cytoplasmic side of the bacterial membrane on a polyisoprenoid anchor (lipid I and II). Polymerization of disaccharide subunits by transglycosylases and cross-linking of glycan strands by transpeptidases occur on the other side of the membrane. Bacterial cell wall biosynthesis inhibitors form a major class of antibiotics.

Reactions:
* UDP-N-acetyl-alpha-D-glucosamine => UDP-N-acetyl-3-(1-carboxyvinyl)-D-glucosamine. Phosphoenolpyruvate + UDP-N-acetyl-alpha-D-glucosamine <=> UDP-N-acetyl-3-(1-carboxyvinyl)-D-glucosamine + Orthophosphate (R00660, EC 2.5.1.7). Catalysed by UDP-N-acetylglucosamine 1-carboxyvinyltransferase: FORMA_17630.
* UDP-N-acetyl-3-(1-carboxyvinyl)-D-glucosamine => UDP-N-acetylmuramate. UDP-N-acetylmuramate + NAD+ <=> UDP-N-acetyl-3-(1-carboxyvinyl)-D-glucosamine + NADH + H+ (R03191, EC 1.3.1.98). Catalysed by UDP-N-acetylmuramate dehydrogenase: FORMA_06510.
* UDP-N-acetylmuramate => UDP-N-acetylmuramoyl-L-alanine. ATP + UDP-N-acetylmuramate + L-Alanine <=> ADP + Orthophosphate + UDP-N-acetylmuramoyl-L-alanine (R03193, EC 6.3.2.8). Catalysed by UDP-N-acetylmuramate--alanine ligase: FORMA_07370.
* UDP-N-acetylmuramoyl-L-alanine => UDP-N-acetylmuramoyl-L-alanyl-D-glutamate. ATP + UDP-N-acetylmuramoyl-L-alanine + D-Glutamate <=> ADP + Orthophosphate + UDP-N-acetylmuramoyl-L-alanyl-D-glutamate (R02783, EC 6.3.2.9). Catalysed by UDP-N-acetylmuramoylalanine--D-glutamate ligase: FORMA_07400.
* UDP-N-acetylmuramoyl-L-alanyl-gamma-D-glutamyl-L-lysine + D-Alanyl-D-alanine => UDPMurNAc(oyl-L-Ala-D-gamma-Glu-L-Lys-D-Ala-D-Ala). ATP + UDP-N-acetylmuramoyl-L-alanyl-gamma-D-glutamyl-L-lysine + D-Alanyl-D-alanine <=> ADP + Orthophosphate + UDPMurNAc(oyl-L-Ala-D-gamma-Glu-L-Lys-D-Ala-D-Ala) (R04573, EC 6.3.2.10). Catalysed by UDP-N-acetylmuramoyl-tripeptide--D-alanyl-D-alanine ligase: FORMA_05540.
* UDPMurNAc(oyl-L-Ala-D-gamma-Glu-L-Lys-D-Ala-D-Ala) + di-trans,poly-cis-Undecaprenyl phosphate => MurAc(oyl-L-Ala-D-gamma-Glu-L-Lys-D-Ala-D-Ala)-diphospho-undecaprenol. UDPMurNAc(oyl-L-Ala-D-gamma-Glu-L-Lys-D-Ala-D-Ala) + di-trans,poly-cis-Undecaprenyl phosphate <=> UMP + MurAc(oyl-L-Ala-D-gamma-Glu-L-Lys-D-Ala-D-Ala)-diphospho-undecaprenol (R05629, EC 2.7.8.13). Catalysed by phospho-N-acetylmuramoyl-pentapeptide-transferase: FORMA_07410.
* MurAc(oyl-L-Ala-D-gamma-Glu-L-Lys-D-Ala-D-Ala)-diphospho-undecaprenol => Undecaprenyl-diphospho-N-acetylmuramoyl-(N-acetylglucosamine)-L-alanyl-gamma-D-glutamyl-L-lysyl-D-alanyl-D-alanine. MurAc(oyl-L-Ala-D-gamma-Glu-L-Lys-D-Ala-D-Ala)-diphospho-undecaprenol + UDP-N-acetyl-alpha-D-glucosamine <=> Undecaprenyl-diphospho-N-acetylmuramoyl-(N-acetylglucosamine)-L-alanyl-gamma-D-glutamyl-L-lysyl-D-alanyl-D-alanine + UDP (R05662, EC 2.4.1.227). Catalysed by UDP-N-acetylglucosamine--N-acetylmuramyl-(pentapeptide) pyrophosphoryl-undecaprenol N-acetylglucosamine transferase: FORMA_07380.
* UDP-N-acetylmuramoyl-L-alanyl-D-glutamate => UDP-N-acetylmuramoyl-L-alanyl-gamma-D-glutamyl-meso-2,6-diaminopimelate. ATP + UDP-N-acetylmuramoyl-L-alanyl-D-glutamate + meso-2,6-Diaminoheptanedioate <=> ADP + Orthophosphate + UDP-N-acetylmuramoyl-L-alanyl-gamma-D-glutamyl-meso-2,6-diaminopimelate (R02788, EC 6.3.2.13). Catalysed by UDP-N-acetylmuramoyl-L-alanyl-D-glutamate--2,6-diaminopimelate ligase: FORMA_07420.
* UDP-N-acetylmuramoyl-L-alanyl-gamma-D-glutamyl-meso-2,6-diaminopimelate + D-Alanyl-D-alanine => UDP-N-acetylmuramoyl-L-alanyl-D-glutamyl-6-carboxy-L-lysyl-D-alanyl-D-alanine. ATP + UDP-N-acetylmuramoyl-L-alanyl-gamma-D-glutamyl-meso-2,6-diaminopimelate + D-Alanyl-D-alanine <=> ADP + Orthophosphate + UDP-N-acetylmuramoyl-L-alanyl-D-glutamyl-6-carboxy-L-lysyl-D-alanyl-D-alanine (R04617, EC 6.3.2.10). Catalysed by UDP-N-acetylmuramoyl-tripeptide--D-alanyl-D-alanine ligase: FORMA_05540.
* UDP-N-acetylmuramoyl-L-alanyl-D-glutamyl-6-carboxy-L-lysyl-D-alanyl-D-alanine + di-trans,poly-cis-Undecaprenyl phosphate => Undecaprenyl-diphospho-N-acetylmuramoyl-L-alanyl-D-glutamyl-meso-2,6-diaminopimeloyl-D-alanyl-D-alanine. UDP-N-acetylmuramoyl-L-alanyl-D-glutamyl-6-carboxy-L-lysyl-D-alanyl-D-alanine + di-trans,poly-cis-Undecaprenyl phosphate <=> UMP + Undecaprenyl-diphospho-N-acetylmuramoyl-L-alanyl-D-glutamyl-meso-2,6-diaminopimeloyl-D-alanyl-D-alanine (R05630, EC 2.7.8.13). Catalysed by phospho-N-acetylmuramoyl-pentapeptide-transferase: FORMA_07410.
* Undecaprenyl-diphospho-N-acetylmuramoyl-L-alanyl-D-glutamyl-meso-2,6-diaminopimeloyl-D-alanyl-D-alanine => Undecaprenyl-diphospho-N-acetylmuramoyl-(N-acetylglucosamine)-L-alanyl-D-glutamyl-meso-2,6-diaminopimeloyl-D-alanyl-D-alanine. Undecaprenyl-diphospho-N-acetylmuramoyl-L-alanyl-D-glutamyl-meso-2,6-diaminopimeloyl-D-alanyl-D-alanine + UDP-N-acetyl-alpha-D-glucosamine <=> Undecaprenyl-diphospho-N-acetylmuramoyl-(N-acetylglucosamine)-L-alanyl-D-glutamyl-meso-2,6-diaminopimeloyl-D-alanyl-D-alanine + UDP (R05032, EC 2.4.1.227). Catalysed by UDP-N-acetylglucosamine--N-acetylmuramyl-(pentapeptide) pyrophosphoryl-undecaprenol N-acetylglucosamine transferase: FORMA_07380.
* UDP-N-acetyl-3-(1-carboxyvinyl)-D-glucosamine => UDP-N-acetylmuramate. UDP-N-acetylmuramate + NADP+ <=> UDP-N-acetyl-3-(1-carboxyvinyl)-D-glucosamine + NADPH + H+ (R03192, EC 1.3.1.98). Catalysed by UDP-N-acetylmuramate dehydrogenase: FORMA_06510.
* D-Alanine <=> D-Alanyl-D-alanine. ATP + 2 D-Alanine <=> ADP + Orthophosphate + D-Alanyl-D-alanine (R01150, EC 6.3.2.4). Catalysed by D-alanine-D-alanine ligase: FORMA_06340.
* trans,trans-Farnesyl diphosphate => di-trans,poly-cis-Undecaprenyl diphosphate. trans,trans-Farnesyl diphosphate + 8 Isopentenyl diphosphate <=> di-trans,poly-cis-Undecaprenyl diphosphate + 8 Diphosphate (R06447, EC 2.5.1.31). Catalysed by undecaprenyl diphosphate synthase: FORMA_10120.
* di-trans,poly-cis-Undecaprenyl diphosphate => di-trans,poly-cis-Undecaprenyl phosphate. di-trans,poly-cis-Undecaprenyl diphosphate + H2O <=> di-trans,poly-cis-Undecaprenyl phosphate + Orthophosphate (R05627, EC 3.6.1.27). Catalysed by undecaprenyl-diphosphatase: FORMA_08940; undecaprenyl-diphosphatase: FORMA_01580.

Other genes on the map:
* FORMA_12680: penicillin-binding protein 1A [K05366; EC 2.4.99.28, 3.4.16.4]
* FORMA_14650: penicillin-binding protein 2 (PBP-2) [K05515; EC 3.4.16.4]
* FORMA_07430: penicillin-binding protein [K03587; EC 3.4.16.4]
